97253.0 (lanl/friendlyNets): Streptomycin biosynthesis
Organism: Eubacterium plexicaudatum
6 reactions and 21 genes.
The model file names no subsystems; reactions are grouped by the subsystem or pathway that their identifiers have in BiGG, VMH, KEGG or MetaCyc, so a group may be only a fragment of its pathway.

- L-Inositol + NAD <=> 2-Inosose + NADH + H+ in the cytosol. myo-Inositol:NAD+ 2-oxidoreductase (EC 1.1.1.18), encoded by KAI4452773.1 or KAI4448974.1 or KAI4449299.1 or KAI4451335.1 or KAI4449033.1 or KAI4448970.1.
- Glucose-1-phosphate + TTP => PPi + dTDPglucose in the cytosol. dTTP:alpha-D-glucose-1-phosphate thymidylyltransferase (EC 2.7.7.24), encoded by KAI4452402.1.
- dTDPglucose => H2O + dTDP-4-oxo-6-deoxy-D-glucose in the cytosol. dTDPglucose 4,6-hydro-lyase (EC 4.2.1.46), encoded by KAI4452400.1 or KAI4452563.1 or KAI4452564.1 or KAI4448829.1 or KAI4448830.1.
- dTDP-4-oxo-6-deoxy-D-glucose <=> dTDP-4-oxo-L-rhamnose in the cytosol. dTDP-4-dehydro-6-deoxy-D-glucose 3,5-epimerase (EC 5.1.3.13), encoded by KAI4448339.1 or KAI4448338.1 or KAI4452403.1.
- dTDP-rhamnose + NADP <=> NADPH + H+ + dTDP-4-oxo-L-rhamnose in the cytosol. dTDP-6-deoxy-L-mannose:NADP+ 4-oxidoreductase (EC 1.1.1.133), encoded by KAI4450884.1 or KAI4452399.1 or KAI4450883.1 or KAI4445567.1.
- ATP + D-Glucose => ADP + H+ + D-glucose-6-phosphate in the cytosol. ATP:D-glucose 6-phosphotransferase (EC 2.7.1.1, 2.7.1.2), encoded by KAI4446798.1 or KAI4451598.1.

Genes: KAI4448339.1, KAI4448338.1, KAI4452403.1, KAI4452400.1, KAI4452563.1, KAI4452564.1, KAI4448829.1, KAI4448830.1, KAI4452773.1, KAI4448974.1, KAI4449299.1, KAI4451335.1, KAI4449033.1, KAI4448970.1, KAI4452402.1, KAI4446798.1, KAI4451598.1, KAI4450884.1, KAI4452399.1, KAI4450883.1, KAI4445567.1